Transport, ER membrane to vacuolar membrane in Yarrowia lipolytica
Subsystem of Genome-scale model of Yarrowia lipolytica W29 (yhong075-sketch/iyali26_gem), a genome-scale metabolic model of Yarrowia lipolytica. It holds 7 reactions.

1. phosphatidate transport, ER membrane-vacuolar membrane
   phosphatidate [ER membrane] ⇌ phosphatidate [vacuolar membrane]

2. 1-phosphatidyl-1D-myo-inositol transport, ER membrane-vacuolar membrane
   1-phosphatidyl-1D-myo-inositol [ER membrane] ⇌ 1-phosphatidyl-1D-myo-inositol [vacuolar membrane]
   MetaNetX MNXR102336

3. phosphatidyl-L-serine transport, ER membrane-vacuolar membrane
   phosphatidyl-L-serine [ER membrane] ⇌ phosphatidyl-L-serine [vacuolar membrane]

4. phosphatidylethanolamine transport, vacuolar membrane-ER membrane
   phosphatidylethanolamine [vacuolar membrane] ⇌ phosphatidylethanolamine [ER membrane]

5. 1-phosphatidyl-1D-myo-inositol 3-phosphate transport, vacuolar membrane-ER membrane
   1-phosphatidyl-1D-myo-inositol 3-phosphate [vacuolar membrane] ⇌ 1-phosphatidyl-1D-myo-inositol 3-phosphate [ER membrane]

6. 1-phosphatidyl-1D-myo-inositol 3-phosphate transport, vacuolar membrane-Golgi membrane
   1-phosphatidyl-1D-myo-inositol 3-phosphate [vacuolar membrane] ⇌ 1-phosphatidyl-1D-myo-inositol 3-phosphate [Golgi membrane]

7. 1-phosphatidyl-1D-myo-inositol 3,5-bisphosphate transport, vacuolar membrane-cell envelope
   1-phosphatidyl-1D-myo-inositol 3,5-bisphosphate [vacuolar membrane] ⇌ 1-phosphatidyl-1D-myo-inositol 3,5-bisphosphate [endosome]